Pathway: Sulfur cycle - Lysinibacillus louembei
KEGG pathway llb01320
Organism: Lysinibacillus louembei (Prokaryotes > Bacteria > Bacilli > Lysinibacillus)
Projected from a reference pathway through KEGG orthologs, so not all of it need apply to this organism.
Class: Pathway map

[Assimilatory sulfate reduction, sulfate => H2S (module M00176, complete in this genome)]
Step 1: Sulfate => Adenylyl sulfate. ATP + Sulfate <=> Diphosphate + Adenylyl sulfate (R00529, EC 2.7.7.4). Catalysed by bifunctional enzyme CysN/CysC: cysC (R6U77_06730); sulfate adenylyltransferase subunit 2: cysD (R6U77_06725).
Step 2: Adenylyl sulfate => 3'-Phosphoadenylyl sulfate. ATP + Adenylyl sulfate <=> ADP + 3'-Phosphoadenylyl sulfate (R00509, EC 2.7.1.25). Catalysed by bifunctional enzyme CysN/CysC: cysC.
Step 3: 3'-Phosphoadenylyl sulfate => Sulfite. Thioredoxin + 3'-Phosphoadenylyl sulfate <=> Thioredoxin disulfide + Sulfite + Adenosine 3',5'-bisphosphate (R02021, EC 1.8.4.8). Catalysed by phosphoadenosine phosphosulfate reductase: R6U77_06720.
Step 4: Sulfite => Hydrogen sulfide. Hydrogen sulfide + 3 NADP+ + 3 H2O <=> Sulfite + 3 NADPH + 3 H+ (R00858, EC 1.8.1.2). Catalysed by sulfite reductase (NADPH) flavoprotein alpha-component: R6U77_06760; sulfite reductase (NADPH) hemoprotein beta-component: cysI (R6U77_06765).

[Further reactions]
  Hydrogen sulfide => L-Cysteine. O-Acetyl-L-serine + Hydrogen sulfide <=> L-Cysteine + Acetate (R00897, EC 2.5.1.47). Catalysed by cysteine synthase: cysK (R6U77_04245).

[Modules complete in this genome]
  Cysteine biosynthesis, serine => cysteine (M00021)
  Assimilatory sulfate reduction, sulfate => H2S (M00176)
